One subsystem of Path2Models BMID000000141723, a genome-scale metabolic model of Neisseria gonorrhoeae (strain NCCP11945): 15 reactions and 10 genes.
The model assigns no subsystems; reactions are grouped by the KEGG pathway of their KEGG reaction, so a group may be only a fragment of its pathway. Arrows are two-way because the pipeline did not curate directions.

- H2O + pyridoxamine 5'-phosphate(1-) + dioxygen ⇌ NH4(+) + pyridoxal 5'-phosphate + hydrogen peroxide in the intracellular. Pyridoxamine-5'-phosphate:oxygen oxidoreductase (deaminating) (EC 1.4.3.5), encoded by NGK_1250 or MetaCyc_GJ73_1274_MONOMER.
- H2O + dioxygen + pyridoxaminium(1+) ⇌ NH4(+) + hydrogen peroxide + pyridoxal in the intracellular. Pyridoxamine:oxygen oxidoreductase (deaminating) (EC 1.4.3.5), encoded by NGK_1250.
- dioxygen + pyridoxine ⇌ hydrogen peroxide + pyridoxal in the intracellular. Pyridoxine:oxygen oxidoreductase (deaminating) (EC 1.1.3.12, 1.4.3.5), encoded by NGK_1250.
- H(+) + pyridoxal + NADPH ⇌ pyridoxine + NADP(+) in the intracellular. Pyridoxine:NADP+ 4-oxidoreductase (EC 1.1.1.65), encoded by NGK_1250.
- H(+) + pyridoxine 5'-phosphate(2-) + ADP ⇌ ATP + pyridoxine in the intracellular. ATP:pyridoxine 5'-phosphotransferase (EC 2.7.1.-, 2.7.1.35), no gene assigned.
- H(+) + pyridoxal 5'-phosphate + ADP ⇌ ATP + pyridoxal in the intracellular. ATP:pyridoxal 5'-phosphotransferase (EC 2.7.1.35), no gene assigned.
- dioxygen + pyridoxine 5'-phosphate(2-) ⇌ pyridoxal 5'-phosphate + hydrogen peroxide in the intracellular. Pyridoxine 5-phosphate:oxygen oxidoreductase (EC 1.4.3.5), encoded by NGK_1250 or MetaCyc_GJ73_1274_MONOMER.
- H(+) + 2 H2O + pyridoxine 5'-phosphate(2-) + phosphate ⇌ 3-ammonio-2-oxopropyl phosphate(1-) + 1-deoxy-D-xylulose 5-phosphate(2-) in the intracellular. pyridoxine 5'-phosphate synthase (EC 2.6.99.2), encoded by NGK_1790 or MetaCyc_GJ73_1823_MONOMER.
- 2 H(+) + (2S)-2-amino-3-oxo-4-(phosphonatooxy)butanoate ⇌ 3-ammonio-2-oxopropyl phosphate(1-) + CO(2) in the intracellular. R07406 (EC 1.1.1.262), no gene assigned.
- H(+) + pyridoxamine 5'-phosphate(1-) + ADP ⇌ ATP + pyridoxaminium(1+) in the intracellular. ATP:pyridoxal 5'-phosphotransferase (EC 2.7.1.35), no gene assigned.
- H2O + 4-(phosphonooxy)-L-threonine ⇌ 4-hydroxy-L-threonine + phosphate in the intracellular. O-Phospho-4-hydroxy-L-threonine phospho-lyase (adding water) (EC 4.2.3.1), encoded by NGK_1217.
- 2 H(+) + NADH(2-) + (2S)-2-amino-3-oxo-4-(phosphonatooxy)butanoate ⇌ 4-(phosphonooxy)-L-threonine + NAD(+) in the intracellular. NAD-dependent threonine 4-phosphate dehydrogenase (EC 1.1.1.262), encoded by NGK_2488.
- H(+) + NADH(2-) + (R)-3-hydroxy-2-oxo-4-(phosphonatoooxy)butanoate ⇌ 4-O-phosphonato-D-erythronate(3-) + NAD(+) in the intracellular. 4-phospho-D-erythronate:NAD+ 2-oxidoreductase (EC 1.1.1.290), encoded by MetaCyc_GJ73_1592_MONOMER.
- H2O + D-erythrose 4-phosphate(2-) + NAD(+) ⇌ 2 H(+) + NADH(2-) + 4-O-phosphonato-D-erythronate(3-) in the intracellular. D-erythrose 4-phosphate:NAD+ oxidoreductase (EC 1.2.1.72), encoded by MetaCyc_GJ73_2567_MONOMER.
- 2-oxoglutarate + 4-(phosphonooxy)-L-threonine ⇌ (R)-3-hydroxy-2-oxo-4-(phosphonatoooxy)butanoate + L-glutamate in the intracellular. O-Phospho-4-hydroxy-L-threonine:2-oxoglutarate aminotransferase (EC 2.6.1.52), encoded by NGK_1500 or MetaCyc_GJ73_1525_MONOMER.

Subsystem: Vitamin B6 metabolism